Biotin metabolism in Enterococcus faecium C309
Subsystem of AGORA2 Enterococcus faecium C309, a genome-scale metabolic model of Enterococcus faecium C309, version 2.01. It holds 3 reactions and 5 genes.

- Biotin amide + H2O ⇌ Biotin + Ammonium in the cytosol. Biotin-amide amidohydrolase, encoded by Y51_RS0102595.
- Holocarboxylase (biotin covalent bound to Lys residue of apoC) + ATP + Bicarbonate → ADP + Carboxybiotin-carboxyl-carrier protein + H+ + phosphate in the cytosol. biotin-carboxyl-carrier-protein:carbon-dioxide ligase (ADP-forming), encoded by (Y51_RS0100415 and Y51_RS0100405 and Y51_RS0115420 and unknown gene) or WP_002302886.1.
- Biocytin + H2O → Biotin + L-lysine in the cytosol. Biotinidase (Biotin) (EC 3.5.1.12), encoded by Y51_RS0102595.

Genes: Y51_RS0102595, Y51_RS0100415, Y51_RS0100405, Y51_RS0115420, WP_002302886.1